One subsystem of AGORA2 Staphylococcus aureus M0250, a genome-scale metabolic model of Staphylococcus aureus M0250, version 2.01: 33 reactions and 26 genes.

1. (S)-2-methylbutanoyl-CoA:enzyme N6-(dihydrolipoyl)lysine S-(2-methylbutanoyl)transferase, EC 2.3.1.168
   2-methylbutanoyl-CoA(4-) + dihydrolipoamide <-> S-(2-Methylbutanoyl)-dihydrolipoamide + CoA  (cytosol)
   Genes: UGK_RS16490

2. 3-methylbutanoyl-CoA:enzyme N6-(dihydrolipoyl)lysine, EC 2.3.1.168
   dihydrolipoamide + Isovaleryl-CoA <-> S-(2-Methylbutanoyl)-dihydrolipoamide + CoA  (cytosol)
   Genes: UGK_RS16490

3. LPAMMBT2, EC 1.2.4.4
   2-Methyl-1-hydroxybutyl-TPP + lipoamide <-> S-(2-Methylbutanoyl)-dihydrolipoamide + Thiamine diphosphate  (cytosol)
   Genes: UGK_RS16500 and UGK_RS16495

4. Branched-chain alpha-keto acid dehydrogenase, E1 component, beta subunit (EC 1.2.4.4)
   3-methyl-2-oxobutanoate + H+ + Thiamine diphosphate -> 2-Methyl-1-hydroxypropyl-TPP + CO2  (cytosol)
   Genes: UGK_RS16500 and UGK_RS16495

5. LPAMMPT, EC 1.2.4.4
   2-Methyl-1-hydroxypropyl-TPP + lipoamide <-> S-(2-Methylpropanoyl)-dihydrolipoamide + Thiamine diphosphate  (cytosol)
   Genes: UGK_RS16500 and UGK_RS16495

6. 2-methylpropanoyl-coa[c]:enzyme N6-(dihydrolipoyl)lysine, EC 2.3.1.168
   dihydrolipoamide + isobutyryl-CoA(4-) <-> S-(2-Methylpropanoyl)-dihydrolipoamide + CoA  (cytosol)
   Genes: UGK_RS16490

7. 3 methyl 2 oxopentanoate decarboxylase, EC 1.2.4.4
   3-methyl-2-oxopentanoate + H+ + Thiamine diphosphate -> 2-Methyl-1-hydroxybutyl-TPP + CO2  (cytosol)
   Genes: UGK_RS16500 and UGK_RS16495

8. 4-methyl-2-oxopentanoate decarboxylase, EC 1.2.4.4
   4-methyl-2-oxopentanoate + H+ + Thiamine diphosphate -> 3-Methyl-1-hydroxybutyl-TPP + CO2  (cytosol)
   Genes: UGK_RS16500 and UGK_RS16495

9. LPAMMBT, EC 1.2.4.4
   3-Methyl-1-hydroxybutyl-TPP + lipoamide <-> S-(3-Methylbutanoyl)-dihydrolipoamide + Thiamine diphosphate  (cytosol)
   Genes: UGK_RS16495 and UGK_RS16500

10. (S)-2-Aceto-2-hydroxybutanoate pyruvate-lyase (carboxylating), EC 2.2.1.6
   2-Oxobutanoate + Hydroxy ethyl Thiamin diphosphate <-> (S)-2-Aceto-2-hydroxybutanoate + Thiamine diphosphate  (cytosol)
   Genes: 1158518.3.293_6.peg or 1158518.3.294_7.peg

11. (S)-2-Aceto-2-hydroxybutanoate isomerase, EC 1.1.1.86, 5.4.99.3
   (S)-2-Aceto-2-hydroxybutanoate <-> (R)-3-Hydroxy-3-methyl-2-oxopentanoate  (cytosol)
   Genes: UGK_RS05690

12. (R)-2,3-Dihydroxy-3-methylpentanoate:NADP+ oxidoreductase, EC 1.1.1.86
   (R)-2,3-Dihydroxy-3-methylpentanoate + NADP+ <-> (R)-3-Hydroxy-3-methyl-2-oxopentanoate + H+ + NADPH  (cytosol)
   Genes: UGK_RS05690

13. ketol-acid reductoisomerase (2-Acetolactate), EC 1.1.1.86
   (S)-2-Aceto-2-hydroxybutanoate + H+ + NADPH <-> (R)-2,3-Dihydroxy-3-methylpentanoate + NADP+  (cytosol)
   Genes: 1158518.3.295.peg

14. Dihydroxy-acid dehydratase (2,3-dihydroxy-3-methylpentanoate), EC 4.2.1.9
   (R)-2,3-Dihydroxy-3-methylpentanoate -> 3-methyl-2-oxopentanoate + H2O  (cytosol)
   Genes: 1158518.3.292.peg

15. Isoleucine Transaminase, EC 2.6.1.42
   2-Oxoglutarate + L-isoleucine <-> 3-methyl-2-oxopentanoate + L-glutamate  (cytosol)
   Genes: 1158518.3.1466_18.peg

16. Leucine Transaminase, EC 2.6.1.42, 2.6.1.6, 2.6.1.67
   2-Oxoglutarate + L-leucine <-> 4-methyl-2-oxopentanoate + L-glutamate  (cytosol)
   Genes: 1158518.3.1466_18.peg

17. Valine Transaminase, EC 2.6.1.42, 2.6.1.6
   2-Oxoglutarate + L-valine <-> 3-methyl-2-oxobutanoate + L-glutamate  (cytosol)
   Genes: 1158518.3.1466_18.peg

18. 3-methyl-2-oxobutanoate synthase, EC 2.3.3.13, 4.1.3.12
   3-Carboxy-3-hydroxy-4-methylpentanoate + CoA + H+ <-> 3-methyl-2-oxobutanoate + Acetyl-CoA + H2O  (cytosol)
   Genes: 1158518.3.296.peg

19. pyruvatethiamin diphosphate acetaldehydetransferase, EC 2.2.1.6
   H+ + Pyruvate + Thiamine diphosphate -> CO2 + Hydroxy ethyl Thiamin diphosphate  (cytosol)
   Genes: UGK_RS09805 or (UGK_RS05680 and UGK_RS05685) or UGK_RS06475 or (UGK_RS14100 and UGK_RS14095)

20. 2-Acetolactate pyruvate-lyase (carboxylating), EC 2.2.1.6
   (S)-2-Acetolactate + Thiamine diphosphate <-> Hydroxy ethyl Thiamin diphosphate + Pyruvate  (cytosol)
   Genes: 1158518.3.293_6.peg or 1158518.3.294_7.peg

21. Lipoamide synthase, EC 1.2.4.1
   S-Acetyldihydrolipoamide + Thiamine diphosphate -> Hydroxy ethyl Thiamin diphosphate + lipoamide  (cytosol)
   Genes: UGK_RS14100 and UGK_RS14095

22. (S)-2-methylbutanoyl-CoA:oxygen 2,3-oxidoreductase, EC 1.3.8.1
   2 2-methylbutanoyl-CoA(4-) + O2 -> 2 2-methylcrotonoyl-CoA(4-) + 2 H2O  (cytosol)
   Genes: UGK_RS06840 or UGK_RS09740

23. dihydroxy-acid dehydratase (2,3-dihydroxy-3-methylbutanoate), EC 4.2.1.9
   (R)-2,3-Dihydroxy-3-methylbutanoate -> 3-methyl-2-oxobutanoate + H2O  (cytosol)
   Genes: 1158518.3.292.peg

24. 3 hydroxyisobutyrate dehydrogenase, EC 1.1.1.31
   3-hydroxy-2-methylpropanoate + NAD+ -> 2-methyl-3-oxopropanoate + H+ + NADH  (cytosol)
   Genes: UGK_RS07140 or UGK_RS10020

25. (2R,3S)-3-methylmalate:NAD+ oxidoreductase
   D-erythro-3-Methylmalate + NAD+ -> 2-Oxobutanoate + CO2 + NADH  (cytosol)
   Genes: 1158518.3.297.peg

26. 3-isopropylmalate dehydrogenase (EC 1.1.1.85)
   3-Carboxy-2-hydroxy-4-methylpentanoate + NAD+ <-> 3-Carboxy-4-methyl-2-oxopentanoate + H+ + NADH  (cytosol)
   Genes: 1158518.3.297.peg

27. 2-Oxo-4-methyl-3-carboxypentanoate decarboxylation, EC 1.1.1.85
   3-Carboxy-4-methyl-2-oxopentanoate + H+ -> 4-methyl-2-oxopentanoate + CO2  (cytosol)

28. 3-isopropylmalate dehydratase, EC 4.2.1.33
   3-Carboxy-2-hydroxy-4-methylpentanoate <-> 2-Isopropylmaleate + H2O  (cytosol)
   Genes: 1158518.3.298_15.peg or 1158518.3.299_16.peg

29. 2-isopropylmalate hydratase, EC 4.2.1.33
   2-Isopropylmaleate + H2O <-> 3-Carboxy-3-hydroxy-4-methylpentanoate  (cytosol)
   Genes: 1158518.3.298_15.peg or 1158518.3.299_16.peg

30. ketol-acid reductoisomerase (2,3-dihydroxy-3-methylbutanoate), EC 1.1.1.86
   (R)-2,3-Dihydroxy-3-methylbutanoate + NADP+ <-> (S)-2-Acetolactate + H+ + NADPH  (cytosol)
   Genes: 1158518.3.295.peg

31. (S)-2-Acetolactate isomerase, EC 5.4.99.3, 1.1.1.86
   (S)-2-Acetolactate <-> 2-Oxo-3-hydroxyisovalerate  (cytosol)
   Genes: 1158518.3.295.peg

32. ketol-acid reductoisomerase (2,3-dihydroxy-3-methylbutanoate), EC 1.1.1.86
   (R)-2,3-Dihydroxy-3-methylbutanoate + NADP+ <-> 2-Oxo-3-hydroxyisovalerate + H+ + NADPH  (cytosol)
   Genes: 1158518.3.295.peg

33. 2-Methylacetyl-CoA thiolase, EC 2.3.1.16
   2-methylacetoacetyl-CoA(4-) + CoA -> Acetyl-CoA + Propanoyl-CoA  (cytosol)
   Genes: UGK_RS10615 or UGK_RS11665 or UGK_RS10015

Genes: UGK_RS05690, UGK_RS16490, UGK_RS16500, UGK_RS16495, 1158518.3.296.peg, 1158518.3.293_6.peg, 1158518.3.294_7.peg, UGK_RS09805, UGK_RS05680, UGK_RS05685, UGK_RS06475, UGK_RS14100, UGK_RS14095, UGK_RS06840, UGK_RS09740, 1158518.3.295.peg, 1158518.3.292.peg, UGK_RS07140, UGK_RS10020, 1158518.3.1466_18.peg, 1158518.3.297.peg, 1158518.3.298_15.peg, 1158518.3.299_16.peg, UGK_RS10615, UGK_RS11665, UGK_RS10015

Subsystem: Valine, leucine, and isoleucine metabolism